Shigella_1 (cgj-tang/MAMBO_MCMC_run): Propanoate metabolism
Organism: Shigella flexneri 2a str. 301
12 reactions and 17 genes.
The model file names no subsystems; reactions are grouped by the subsystem or pathway that their identifiers have in BiGG, VMH, KEGG or MetaCyc, so a group may be only a fragment of its pathway.

- Pyruvate + D-methylmalonyl-CoA <-> Oxaloacetate + Propionyl-CoA in the cytosol_0. (S)-2-Methyl-3-oxopropanoyl-CoA:pyruvate carboxyltransferase (EC 2.1.3.1), encoded by fig|198214.7.peg.5005.
- Pyruvate + Malonyl-CoA <-> Acetyl-CoA + Oxaloacetate in the cytosol_0. Malonyl CoA pyruvate carboxytransferase (EC 2.1.3.1), encoded by fig|198214.7.peg.5005.
- H2O + Oxaloacetate + Propionyl-CoA -> CoA + H+ + 2-Methylcitrate in the cytosol_0. propanoyl CoA oxaloacetate C propanoyltransferase thioester hydrolysing 1 carboxyethyl forming (EC 2.3.3.5, 4.1.3.31), encoded by (fig|198214.7.peg.4806) or (fig|198214.7.peg.4807).
- CoA + 2-Oxobutyrate <-> Formate + Propionyl-CoA in the cytosol_0. propanoyl CoA formate C propanoyltransferase (EC 2.3.1.-, 2.3.1.54), encoded by ((fig|198214.7.peg.4750) or (fig|198214.7.peg.3744) or (fig|198214.7.peg.898) or (fig|198214.7.peg.1045)) or (fig|198214.7.peg.3744).
- Phosphate + Propionyl-CoA <-> CoA + Propionyl phosphate in the cytosol_0. propanoyl CoA phosphate propanoyltransferase (EC 2.3.1.-, 2.3.1.222, 2.3.1.8), encoded by fig|198214.7.peg.2840.
- ATP + Propionate <-> ADP + Propionyl phosphate in the cytosol_0. ATP propanoate phosphotransferase (EC 2.7.2.1, 2.7.2.15), encoded by ((fig|198214.7.peg.3745) or (fig|198214.7.peg.2839)) or (fig|198214.7.peg.3745) or (fig|198214.7.peg.3745).
- H+ + D-methylmalonyl-CoA -> CO2 + Propionyl-CoA in the cytosol_0. S methylmalonyl CoA carboxy lyase propanoyl CoA forming (EC 4.1.1.41, 4.1.1.94, 7.2.4.3), encoded by fig|198214.7.peg.3454.
- NADP + CoA + 3-Oxopropanoate <-> NADPH + H+ + Malonyl-CoA in the cytosol_0. 3 oxopropanoate NADP oxidoreductase CoA malonylating (EC 1.2.1.-, 1.2.1.18, 1.2.1.75), encoded by fig|198214.7.peg.4076.
- Glycerone-phosphate -> Phosphate + 2-Oxopropanal in the cytosol_0. glycerone phosphate phosphate lyase methylglyoxal forming (EC 4.2.3.3), encoded by fig|198214.7.peg.1123.
- NAD + 1,2-Propanediol <-> NADH + H+ + L-Lactaldehyde in the cytosol_0. Propane-1,2-diol:NAD+ oxidoreductase (EC 1.1.1.77), encoded by (fig|198214.7.peg.3347) or (fig|198214.7.peg.3347).
- Methylisocitrate <-> H2O + cis-2-Methylaconitate in the cytosol_0. (2S,3R)-3-Hydroxybutane-1,2,3-tricarboxylate hydro-lyase (EC 4.2.1.99), encoded by (fig|198214.7.peg.1501) or (fig|198214.7.peg.131).
- NAD + 2-Hydroxybutyrate <-> NADH + H+ + 2-Oxobutyrate in the cytosol_0. 2-Hydroxybutyrate:NAD+ oxidoreductase (EC 1.1.1.27), encoded by fig|198214.7.peg.4303.